A KEGG organism pathway
Organism: Mycobacterium marinum E11 (Prokaryotes > Bacteria > Actinomycetota > Mycobacterium)
Genes are placed on KEGG's reference pathway by orthology. The organism may not use every step.
Only part of this genome's gene assignments is listed here.

## Reactions
- L-Glutamate => L-Glutamyl 5-phosphate. ATP + L-Glutamate <=> ADP + L-Glutamyl 5-phosphate (R00239, EC 2.7.2.11). Catalysed by glutamate 5-kinase: proB (MMARE11_36710).
- L-Glutamyl 5-phosphate => L-Glutamate 5-semialdehyde. L-Glutamate 5-semialdehyde + Orthophosphate + NADP+ <=> L-Glutamyl 5-phosphate + NADPH + H+ (R03313, EC 1.2.1.41). Catalysed by glutamate-5-semialdehyde dehydrogenase: proA (MMARE11_36600).

This pathway is Carbapenem biosynthesis - Mycobacterium marinum E11.
KEGG pathway mmae00332
Class: Metabolism > Biosynthesis of other secondary metabolites

Carbapenems are broad-spectrum beta-lactam antibiotics, which are often considered as the antibiotics of last resort. A naturally occurring carbapenem, thienamycin, was first discovered in Streptomyces cattleya. This diagram shows how a simple carbapenem, carbapenem-3-carboxylate, is synthesized from malonyl-CoA and pyrroline-5-carboxylate. For structurally complex carbapenems, such as thienamycin, olivanic acid, epi-thienamycin and carbapenems of the OA-6129 group, uncertainty remains about the mechanism and timing for the inversion of the C-5 carbapenam bridgehead, the desaturation of the C-2/C-3 bond and the attachment of the C-2 and C-6 side chains.
